A KEGG organism pathway
Organism: Kluyvera sp. CRP (Prokaryotes > Bacteria > Enterobacteria > Kluyvera) (part 1 of 2)
Derived from the reference map by orthology, which does not show that the pathway is active here.

Reaction sequence 1
Step 1: L-Glutamate => L-Glutamyl-tRNA(Glu). tRNA(Glu) + L-Glutamate + ATP <=> L-Glutamyl-tRNA(Glu) + Diphosphate + AMP (R05578, EC 6.1.1.17). Catalysed by glutamyl-tRNA synthetase: gltX (K7B04_22685).
Step 2: L-Glutamyl-tRNA(Glu) => (S)-4-Amino-5-oxopentanoate. L-Glutamyl-tRNA(Glu) + NADPH + H+ <=> (S)-4-Amino-5-oxopentanoate + tRNA(Glu) + NADP+ (R04109, EC 1.2.1.70). Catalysed by glutamyl-tRNA reductase: hemA (K7B04_18605).
Step 3: (S)-4-Amino-5-oxopentanoate => 5-Aminolevulinate. 5-Aminolevulinate <=> (S)-4-Amino-5-oxopentanoate (R02272, EC 5.4.3.8). Catalysed by glutamate-1-semialdehyde 2,1-aminomutase: hemL (K7B04_00640).
Step 4: 5-Aminolevulinate => Porphobilinogen. 2 5-Aminolevulinate <=> Porphobilinogen + 2 H2O (R00036, EC 4.2.1.24). Catalysed by porphobilinogen synthase: hemB (K7B04_10825).
Step 5: Porphobilinogen => Hydroxymethylbilane. 4 Porphobilinogen + H2O <=> Hydroxymethylbilane + 4 Ammonia (R00084, EC 2.5.1.61). Catalysed by hydroxymethylbilane synthase: hemC (K7B04_03985).
Step 6: Hydroxymethylbilane => Uroporphyrinogen III. Hydroxymethylbilane <=> Uroporphyrinogen III + H2O (R03165, EC 4.2.1.75). Catalysed by uroporphyrinogen-III synthase: hemD (K7B04_03990).
Step 7: Uroporphyrinogen III => Coproporphyrinogen III. Uroporphyrinogen III <=> Coproporphyrinogen III + 4 CO2 (R03197, EC 4.1.1.37). Catalysed by uroporphyrinogen decarboxylase: hemE (K7B04_03600).
Step 8: Coproporphyrinogen III => Protoporphyrinogen IX. Coproporphyrinogen III + Oxygen <=> Protoporphyrinogen IX + 2 CO2 + 2 H2O (R03220, EC 1.3.3.3). Catalysed by coproporphyrinogen III oxidase: hemF (K7B04_22860). Alternatively: Coproporphyrinogen III + 2 S-Adenosyl-L-methionine <=> Protoporphyrinogen IX + 2 CO2 + 2 L-Methionine + 2 5'-Deoxyadenosine (R06895, EC 1.3.98.3). Catalysed by oxygen-independent coproporphyrinogen III oxidase: hemN (K7B04_04950).
Step 9: Protoporphyrinogen IX => Protoporphyrin. Protoporphyrinogen IX + 3 Quinone <=> Protoporphyrin + 3 Hydroquinone (R09489, EC 1.3.5.3). Catalysed by menaquinone-dependent protoporphyrinogen oxidase: hemG (K7B04_03760).
Step 10: Protoporphyrin => Heme. Protoporphyrin + Fe2+ <=> Heme + 2 H+ (R00310, EC 4.98.1.1). Catalysed by protoporphyrin/coproporphyrin ferrochelatase: hemH (K7B04_11555).

Reaction sequence 2
Step 1: Cob(II)yrinate a,c diamide => Adenosyl cobyrinate a,c diamide. 2 ATP + 2 Cob(II)yrinate a,c diamide + [Reduced NADPH---hemoprotein reductase] <=> 2 Triphosphate + 2 Adenosyl cobyrinate a,c diamide + [Oxidized NADPH---hemoprotein reductase] (R12184, EC 2.5.1.17). Catalysed by cob(I)alamin adenosyltransferase: cobO (K7B04_15795).
Step 2: Adenosyl cobyrinate a,c diamide => Adenosyl cobyrinate hexaamide. Adenosyl cobyrinate a,c diamide + 4 L-Glutamine + 4 ATP + 4 H2O <=> Adenosyl cobyrinate hexaamide + 4 L-Glutamate + 4 Orthophosphate + 4 ADP (R05225, EC 6.3.5.10). Catalysed by adenosylcobyric acid synthase: K7B04_09805.
Step 3: Adenosyl cobyrinate hexaamide => Adenosyl cobinamide. ATP + Adenosyl cobyrinate hexaamide + (R)-1-Aminopropan-2-ol <=> ADP + Orthophosphate + Adenosyl cobinamide (R07302, EC 6.3.1.10). Catalysed by adenosylcobinamide-phosphate synthase: cbiB (K7B04_09730).
Step 4: Adenosyl cobinamide => Adenosyl cobinamide phosphate. Adenosyl cobinamide + ATP <=> Adenosyl cobinamide phosphate + ADP (R05221, EC 2.7.1.156). Catalysed by adenosylcobinamide kinase / adenosylcobinamide-phosphate guanylyltransferase: cobU (K7B04_20825). Alternatively: Adenosyl cobinamide + GTP <=> Adenosyl cobinamide phosphate + GDP (R06558, EC 2.7.1.156). Catalysed by adenosylcobinamide kinase / adenosylcobinamide-phosphate guanylyltransferase: cobU.
Alternative to steps 3-4: Adenosyl cobyrinate hexaamide => Adenosyl cobinamide phosphate. Adenosyl cobyrinate hexaamide + D-1-Aminopropan-2-ol O-phosphate + ATP <=> Adenosyl cobinamide phosphate + ADP + Orthophosphate (R06529, EC 6.3.1.10). Catalysed by adenosylcobinamide-phosphate synthase: cbiB.
Step 5: Adenosyl cobinamide phosphate => Adenosine-GDP-cobinamide. Adenosyl cobinamide phosphate + GTP <=> Adenosine-GDP-cobinamide + Diphosphate (R05222, EC 2.7.7.62). Catalysed by adenosylcobinamide kinase / adenosylcobinamide-phosphate guanylyltransferase: cobU.
Step 6: New starting compound: Dimethylbenzimidazole => N1-(5-Phospho-alpha-D-ribosyl)-5,6-dimethylbenzimidazole. Nicotinate D-ribonucleotide + Dimethylbenzimidazole <=> Nicotinate + N1-(5-Phospho-alpha-D-ribosyl)-5,6-dimethylbenzimidazole + H+ (R04148, EC 2.4.2.21). Catalysed by nicotinate-nucleotide--dimethylbenzimidazole phosphoribosyltransferase: cobT (K7B04_20815).
Step 7: N1-(5-Phospho-alpha-D-ribosyl)-5,6-dimethylbenzimidazole => alpha-Ribazole. N1-(5-Phospho-alpha-D-ribosyl)-5,6-dimethylbenzimidazole + H2O <=> alpha-Ribazole + Orthophosphate (R04594, EC 3.1.3.73). Catalysed by alpha-ribazole phosphatase: K7B04_12120.
Step 8: Adenosine-GDP-cobinamide + alpha-Ribazole => Cobamide coenzyme. Cobamide coenzyme + GMP <=> Adenosine-GDP-cobinamide + alpha-Ribazole (R05223, EC 2.7.8.26). Catalysed by adenosylcobinamide-GDP ribazoletransferase: cobS (K7B04_20820).

Reaction sequence 3
Step 1: Malonyl-[acyl-carrier protein] => Malonyl-[acp] methyl ester. S-Adenosyl-L-methionine + Malonyl-[acyl-carrier protein] <=> S-Adenosyl-L-homocysteine + Malonyl-[acp] methyl ester (R09543, EC 2.1.1.197). Catalysed by malonyl-CoA O-methyltransferase: bioC (K7B04_12715).
Step 2: Malonyl-[acp] methyl ester => 3-Ketoglutaryl-[acp] methyl ester. Malonyl-[acp] methyl ester + Malonyl-[acyl-carrier protein] <=> 3-Ketoglutaryl-[acp] methyl ester + CO2 + Acyl-carrier protein (R10115, EC 2.3.1.179, 2.3.1.41). Catalysed by 3-oxoacyl-[acyl-carrier-protein] synthase I: K7B04_13880, fabB (K7B04_22355); 3-oxoacyl-[acyl-carrier-protein] synthase II: K7B04_13865, fabF (K7B04_14675).
Step 3: 3-Ketoglutaryl-[acp] methyl ester => 3-Hydroxyglutaryl-[acp] methyl ester. 3-Ketoglutaryl-[acp] methyl ester + NADPH + H+ <=> 3-Hydroxyglutaryl-[acp] methyl ester + NADP+ (R10116, EC 1.1.1.100). Catalysed by 3-oxoacyl-[acyl-carrier protein] reductase: K7B04_10355, K7B04_13870, K7B04_14060, fabG (K7B04_14665), K7B04_19185.
Step 4: 3-Hydroxyglutaryl-[acp] methyl ester => Enoylglutaryl-[acp] methyl ester. 3-Hydroxyglutaryl-[acp] methyl ester <=> Enoylglutaryl-[acp] methyl ester + H2O (R10117, EC 4.2.1.59). Catalysed by 3-hydroxyacyl-[acyl-carrier-protein] dehydratase: fabZ (K7B04_00520).
Step 5: Enoylglutaryl-[acp] methyl ester => Glutaryl-[acp] methyl ester. Enoylglutaryl-[acp] methyl ester + NADPH + H+ <=> Glutaryl-[acp] methyl ester + NADP+ (R10118, EC 1.3.1.10). Catalysed by enoyl-[acyl-carrier protein] reductase I: fabI (K7B04_15945).
Step 6: Glutaryl-[acp] methyl ester => 3-Ketopimeloyl-[acp] methyl ester. Glutaryl-[acp] methyl ester + Malonyl-[acyl-carrier protein] <=> 3-Ketopimeloyl-[acp] methyl ester + CO2 + Acyl-carrier protein (R10119, EC 2.3.1.179, 2.3.1.41). Catalysed by 3-oxoacyl-[acyl-carrier-protein] synthase I: K7B04_13880, fabB; 3-oxoacyl-[acyl-carrier-protein] synthase II: K7B04_13865, fabF.
Step 7: 3-Ketopimeloyl-[acp] methyl ester => 3-Hydroxypimeloyl-[acp] methyl ester. 3-Ketopimeloyl-[acp] methyl ester + NADPH + H+ <=> 3-Hydroxypimeloyl-[acp] methyl ester + NADP+ (R10120, EC 1.1.1.100). Catalysed by 3-oxoacyl-[acyl-carrier protein] reductase: K7B04_10355, K7B04_13870, K7B04_14060, fabG, K7B04_19185.
Step 8: 3-Hydroxypimeloyl-[acp] methyl ester => Enoylpimeloyl-[acp] methyl ester. 3-Hydroxypimeloyl-[acp] methyl ester <=> Enoylpimeloyl-[acp] methyl ester + H2O (R10121, EC 4.2.1.59). Catalysed by 3-hydroxyacyl-[acyl-carrier-protein] dehydratase: fabZ.
Step 9: Enoylpimeloyl-[acp] methyl ester => Pimeloyl-[acyl-carrier protein] methyl ester. Enoylpimeloyl-[acp] methyl ester + NADPH + H+ <=> Pimeloyl-[acyl-carrier protein] methyl ester + NADP+ (R10122, EC 1.3.1.10). Catalysed by enoyl-[acyl-carrier protein] reductase I: fabI.
Step 10: Pimeloyl-[acyl-carrier protein] methyl ester => Pimeloyl-[acyl-carrier protein]. Pimeloyl-[acyl-carrier protein] methyl ester + H2O <=> Pimeloyl-[acyl-carrier protein] + Methanol (R09725, EC 3.1.1.85). Catalysed by pimeloyl-[acyl-carrier protein] methyl ester esterase: bioH (K7B04_07005).

Reaction sequence 4
Step 1: GTP => 2,5-Diamino-6-(5-phospho-D-ribosylamino)pyrimidin-4(3H)-one. GTP + 4 H2O <=> Formate + 2,5-Diamino-6-(5-phospho-D-ribosylamino)pyrimidin-4(3H)-one + 2 Orthophosphate (R00425, EC 3.5.4.25). Catalysed by GTP cyclohydrolase II: ribA (K7B04_15885).
Step 2: 2,5-Diamino-6-(5-phospho-D-ribosylamino)pyrimidin-4(3H)-one => 5-Amino-6-(5'-phosphoribosylamino)uracil. 2,5-Diamino-6-(5-phospho-D-ribosylamino)pyrimidin-4(3H)-one + H2O <=> 5-Amino-6-(5'-phosphoribosylamino)uracil + Ammonia (R03459, EC 3.5.4.26). Catalysed by diaminohydroxyphosphoribosylaminopyrimidine deaminase / 5-amino-6-(5-phosphoribosylamino)uracil reductase: ribD (K7B04_11080).
Step 3: 5-Amino-6-(5'-phosphoribosylamino)uracil => 5-Amino-6-(5'-phospho-D-ribitylamino)uracil. 5-Amino-6-(5'-phospho-D-ribitylamino)uracil + NADP+ <=> 5-Amino-6-(5'-phosphoribosylamino)uracil + NADPH + H+ (R03458, EC 1.1.1.193). Catalysed by diaminohydroxyphosphoribosylaminopyrimidine deaminase / 5-amino-6-(5-phosphoribosylamino)uracil reductase: ribD.
Step 4: 5-Amino-6-(5'-phospho-D-ribitylamino)uracil => 5-Amino-6-(1-D-ribitylamino)uracil. 5-Amino-6-(5'-phospho-D-ribitylamino)uracil + H2O <=> 5-Amino-6-(1-D-ribitylamino)uracil + Orthophosphate (R07280, EC 3.1.3.104). Catalysed by FMN hydrolase / 5-amino-6-(5-phospho-D-ribitylamino)uracil phosphatase: K7B04_13085; FMN hydrolase / 5-amino-6-(5-phospho-D-ribitylamino)uracil phosphatase: yigB (K7B04_03950).
Step 5: New starting compound: D-Ribulose 5-phosphate => L-3,4-Dihydroxybutan-2-one 4-phosphate. D-Ribulose 5-phosphate <=> L-3,4-Dihydroxybutan-2-one 4-phosphate + Formate (R07281, EC 4.1.99.12). Catalysed by 3,4-dihydroxy 2-butanone 4-phosphate synthase: ribB (K7B04_08570).
Step 6: 5-Amino-6-(1-D-ribitylamino)uracil + L-3,4-Dihydroxybutan-2-one 4-phosphate => 6,7-Dimethyl-8-(D-ribityl)lumazine. 5-Amino-6-(1-D-ribitylamino)uracil + L-3,4-Dihydroxybutan-2-one 4-phosphate <=> 6,7-Dimethyl-8-(D-ribityl)lumazine + 2 H2O + Orthophosphate (R04457, EC 2.5.1.78). Catalysed by 6,7-dimethyl-8-ribityllumazine synthase: ribE (K7B04_11085).
Step 7: 6,7-Dimethyl-8-(D-ribityl)lumazine => Riboflavin. 2 6,7-Dimethyl-8-(D-ribityl)lumazine <=> Riboflavin + 5-Amino-6-(1-D-ribitylamino)uracil (R00066, EC 2.5.1.9). Catalysed by riboflavin synthase: K7B04_16515.
Step 8: Riboflavin => FMN. ATP + Riboflavin <=> ADP + FMN (R00549, EC 2.7.1.26). Catalysed by riboflavin kinase / FMN adenylyltransferase: ribF (K7B04_01340).
Step 9: FMN => FAD. ATP + FMN <=> Diphosphate + FAD (R00161, EC 2.7.7.2). Catalysed by riboflavin kinase / FMN adenylyltransferase: ribF.

Reaction sequence 5
Step 1: Chorismate <=> Isochorismate (R01717, EC 5.4.4.2). Catalysed by menaquinone-specific isochorismate synthase: menF (K7B04_21880).
Step 2: Isochorismate => 2-Succinyl-5-enolpyruvyl-6-hydroxy-3-cyclohexene-1-carboxylate. Isochorismate + 2-Oxoglutarate <=> 2-Succinyl-5-enolpyruvyl-6-hydroxy-3-cyclohexene-1-carboxylate + CO2 (R08165, EC 2.2.1.9). Catalysed by 2-succinyl-5-enolpyruvyl-6-hydroxy-3-cyclohexene-1-carboxylate synthase: menD (K7B04_21875).
Step 3: 2-Succinyl-5-enolpyruvyl-6-hydroxy-3-cyclohexene-1-carboxylate => (1R,6R)-6-Hydroxy-2-succinylcyclohexa-2,4-diene-1-carboxylate. 2-Succinyl-5-enolpyruvyl-6-hydroxy-3-cyclohexene-1-carboxylate <=> (1R,6R)-6-Hydroxy-2-succinylcyclohexa-2,4-diene-1-carboxylate + Pyruvate (R08166, EC 4.2.99.20). Catalysed by 2-succinyl-6-hydroxy-2,4-cyclohexadiene-1-carboxylate synthase: menH (K7B04_21870).
Step 4: (1R,6R)-6-Hydroxy-2-succinylcyclohexa-2,4-diene-1-carboxylate => 2-Succinylbenzoate. 2-Succinylbenzoate + H2O <=> (1R,6R)-6-Hydroxy-2-succinylcyclohexa-2,4-diene-1-carboxylate (R04031, EC 4.2.1.113). Catalysed by o-succinylbenzoate synthase: menC (K7B04_21860).
Step 5: 2-Succinylbenzoate => 2-Succinylbenzoyl-CoA. ATP + 2-Succinylbenzoate + CoA <=> AMP + Diphosphate + 2-Succinylbenzoyl-CoA (R04030, EC 6.2.1.26). Catalysed by o-succinylbenzoate---CoA ligase: menE (K7B04_21855).
Step 6: 2-Succinylbenzoyl-CoA => 1,4-Dihydroxy-2-naphthoyl-CoA. 2-Succinylbenzoyl-CoA <=> 1,4-Dihydroxy-2-naphthoyl-CoA + H2O (R07263, EC 4.1.3.36). Catalysed by naphthoate synthase: menB (K7B04_21865).
Step 7: 1,4-Dihydroxy-2-naphthoyl-CoA => 1,4-Dihydroxy-2-naphthoate. 1,4-Dihydroxy-2-naphthoyl-CoA + H2O <=> 1,4-Dihydroxy-2-naphthoate + CoA (R07262, EC 3.1.2.28). Catalysed by 1,4-dihydroxy-2-naphthoyl-CoA hydrolase: menI (K7B04_18245).
Step 8: 1,4-Dihydroxy-2-naphthoate + all-trans-Polyprenyl diphosphate => Demethylmenaquinol. all-trans-Polyprenyl diphosphate + 1,4-Dihydroxy-2-naphthoate <=> Demethylmenaquinol + Diphosphate + CO2 (R10757, EC 2.5.1.74). Catalysed by 1,4-dihydroxy-2-naphthoate polyprenyltransferase: menA (K7B04_04505).
Step 9: Demethylmenaquinol => Menaquinol. Demethylmenaquinol + S-Adenosyl-L-methionine <=> Menaquinol + S-Adenosyl-L-homocysteine (R09736, EC 2.1.1.163). Catalysed by demethylmenaquinone methyltransferase / 2-methoxy-6-polyprenyl-1,4-benzoquinol methylase: ubiE (K7B04_03855).

Reaction sequence 6
Step 1: Chorismate <=> 4-Hydroxybenzoate. 4-Hydroxybenzoate + Pyruvate <=> Chorismate (R01302, EC 4.1.3.40). Catalysed by chorismate lyase: ubiC (K7B04_03375).
Step 2: 4-Hydroxybenzoate + all-trans-Polyprenyl diphosphate => 4-Hydroxy-3-polyprenylbenzoate. all-trans-Polyprenyl diphosphate + 4-Hydroxybenzoate <=> 4-Hydroxy-3-polyprenylbenzoate + Diphosphate (R05000, EC 2.5.1.39). Catalysed by 4-hydroxybenzoate polyprenyltransferase: ubiA (K7B04_03370).
Step 3: 4-Hydroxy-3-polyprenylbenzoate => 2-Polyprenylphenol. 2-Polyprenylphenol + CO2 <=> 4-Hydroxy-3-polyprenylbenzoate (R04985, EC 4.1.1.98). Catalysed by 4-hydroxy-3-polyprenylbenzoate decarboxylase: ubiD (K7B04_03815); flavin prenyltransferase: K7B04_10075, K7B04_22270.
Step 4: 2-Polyprenylphenol => 2-Polyprenyl-6-hydroxyphenol. 2-Polyprenylphenol + NADPH + H+ + Oxygen <=> 2-Polyprenyl-6-hydroxyphenol + NADP+ + H2O (R08768, EC 1.14.13.240). Catalysed by 2-polyprenylphenol 6-hydroxylase: ubiI (K7B04_09210).
Step 5: 2-Polyprenyl-6-hydroxyphenol => 2-Polyprenyl-6-methoxyphenol. 2-Polyprenyl-6-hydroxyphenol + S-Adenosyl-L-methionine <=> 2-Polyprenyl-6-methoxyphenol + S-Adenosyl-L-homocysteine (R08769, EC 2.1.1.222). Catalysed by 2-polyprenyl-6-hydroxyphenyl methylase / 3-demethylubiquinone-9 3-methyltransferase: ubiG (K7B04_21800).
Step 6: 2-Polyprenyl-6-methoxyphenol => 2-Methoxy-6-all-trans-polyprenyl-1,4-benzoquinol. 2-Polyprenyl-6-methoxyphenol + Oxygen <=> 2-Methoxy-6-all-trans-polyprenyl-1,4-benzoquinol + H2O (R12658, EC 1.14.13.-). Catalysed by 2-octaprenyl-6-methoxyphenol hydroxylase: ubiH (K7B04_09205).
Step 7: 2-Methoxy-6-all-trans-polyprenyl-1,4-benzoquinol => 5-Methoxy-2-methyl-3-(all-trans-polyprenyl)benzene-1,4-diol. S-Adenosyl-L-methionine + 2-Methoxy-6-all-trans-polyprenyl-1,4-benzoquinol <=> S-Adenosyl-L-homocysteine + 5-Methoxy-2-methyl-3-(all-trans-polyprenyl)benzene-1,4-diol (R09737, EC 2.1.1.201). Catalysed by demethylmenaquinone methyltransferase / 2-methoxy-6-polyprenyl-1,4-benzoquinol methylase: ubiE.
Step 8: 5-Methoxy-2-methyl-3-(all-trans-polyprenyl)benzene-1,4-diol => 3-Demethylubiquinol. 5-Methoxy-2-methyl-3-(all-trans-polyprenyl)benzene-1,4-diol + Reduced acceptor + Oxygen <=> 3-Demethylubiquinol + Acceptor + H2O (R12067, EC 1.14.99.60). Catalysed by 3-demethoxyubiquinol 3-hydroxylase: ubiF (K7B04_12200).
Step 9: 3-Demethylubiquinol => Ubiquinol. S-Adenosyl-L-methionine + 3-Demethylubiquinol <=> S-Adenosyl-L-homocysteine + Ubiquinol (R12657, EC 2.1.1.64). Catalysed by 2-polyprenyl-6-hydroxyphenyl methylase / 3-demethylubiquinone-9 3-methyltransferase: ubiG.

Reaction sequence 7 (genes listed for only part of it)
Step 1: GTP => Formamidopyrimidine nucleoside triphosphate. GTP + H2O <=> Formamidopyrimidine nucleoside triphosphate (R00428, EC 3.5.4.16). Catalysed by GTP cyclohydrolase IA: folE (K7B04_21520).
Step 2: Formamidopyrimidine nucleoside triphosphate => 2,5-Diaminopyrimidine nucleoside triphosphate. Formamidopyrimidine nucleoside triphosphate + H2O <=> 2,5-Diaminopyrimidine nucleoside triphosphate + Formate (R05046, EC 3.5.4.16). Catalysed by GTP cyclohydrolase IA: folE.
Step 3: 2,5-Diaminopyrimidine nucleoside triphosphate <=> 2,5-Diamino-6-(5'-triphosphoryl-3',4'-trihydroxy-2'-oxopentyl)-amino-4-oxopyrimidine (R05048, EC 3.5.4.16). Catalysed by GTP cyclohydrolase IA: folE.
Step 4: 2,5-Diamino-6-(5'-triphosphoryl-3',4'-trihydroxy-2'-oxopentyl)-amino-4-oxopyrimidine => 7,8-Dihydroneopterin 3'-triphosphate. 7,8-Dihydroneopterin 3'-triphosphate + H2O <=> 2,5-Diamino-6-(5'-triphosphoryl-3',4'-trihydroxy-2'-oxopentyl)-amino-4-oxopyrimidine (R04639, EC 3.5.4.16). Catalysed by GTP cyclohydrolase IA: folE.
Step 5: 7,8-Dihydroneopterin 3'-triphosphate => Dihydroneopterin phosphate. 7,8-Dihydroneopterin 3'-triphosphate + H2O <=> Dihydroneopterin phosphate + Diphosphate (R04638, EC 3.6.1.67). Catalysed by dihydroneopterin triphosphate diphosphatase: nudB (K7B04_19705).
Step 6: Dihydroneopterin phosphate => 7,8-Dihydroneopterin. Reaction R04621. No gene is listed for this step.
Alternative to steps 5-6: 7,8-Dihydroneopterin 3'-triphosphate => 7,8-Dihydroneopterin. 7,8-Dihydroneopterin 3'-triphosphate + 3 H2O <=> 7,8-Dihydroneopterin + 3 Orthophosphate (R04620, EC 3.1.3.1). Catalysed by alkaline phosphatase: phoA (K7B04_10875).
Step 7: 7,8-Dihydroneopterin => 6-(Hydroxymethyl)-7,8-dihydropterin. 7,8-Dihydroneopterin <=> Glycolaldehyde + 6-(Hydroxymethyl)-7,8-dihydropterin (R03504, EC 4.1.2.25). Catalysed by 7,8-dihydroneopterin aldolase/epimerase/oxygenase: folB (K7B04_08530).
Step 8: 6-(Hydroxymethyl)-7,8-dihydropterin => 6-Hydroxymethyl-7,8-dihydropterin diphosphate. ATP + 6-(Hydroxymethyl)-7,8-dihydropterin <=> AMP + 6-Hydroxymethyl-7,8-dihydropterin diphosphate (R03503, EC 2.7.6.3). Catalysed by 2-amino-4-hydroxy-6-hydroxymethyldihydropteridine diphosphokinase: folK (K7B04_00700).
Step 9: From the product of step 7: 6-(Hydroxymethyl)-7,8-dihydropterin => Dihydropteroate. 6-(Hydroxymethyl)-7,8-dihydropterin + 4-Aminobenzoate <=> Dihydropteroate + H2O (R03066, EC 2.5.1.15). Catalysed by dihydropteroate synthase: folP (K7B04_07995).
Step 10: From the product of step 8: 6-Hydroxymethyl-7,8-dihydropterin diphosphate => Dihydropteroate. 6-Hydroxymethyl-7,8-dihydropterin diphosphate + 4-Aminobenzoate <=> Diphosphate + Dihydropteroate (R03067, EC 2.5.1.15). Catalysed by dihydropteroate synthase: folP.
Step 11: Dihydropteroate => Dihydrofolate. ATP + Dihydropteroate + L-Glutamate <=> ADP + Orthophosphate + Dihydrofolate (R02237, EC 6.3.2.12, 6.3.2.17). Catalysed by dihydrofolate synthase / folylpolyglutamate synthase: folC (K7B04_22305).
Step 12: Dihydrofolate <=> Tetrahydrofolate. Tetrahydrofolate + NAD+ <=> Dihydrofolate + NADH + H+ (R00936, EC 1.5.1.3). Catalysed by dihydrofolate reductase: folA (K7B04_01205). Alternatively: Tetrahydrofolate + NADP+ <=> Dihydrofolate + NADPH + H+ (R00939, EC 1.5.1.3). Catalysed by dihydrofolate reductase: folA.

Reaction sequence 8 (genes listed for only part of it)
Step 1: Sulfur-carrier protein => Adenylyl-[sulfur-carrier protein]. Sulfur-carrier protein + ATP <=> Adenylyl-[sulfur-carrier protein] + Diphosphate (R07459, EC 2.7.7.73). Catalysed by sulfur carrier protein ThiS adenylyltransferase: thiF (K7B04_03625).
Step 2: Adenylyl-[sulfur-carrier protein] => Thiocarboxy-[sulfur-carrier protein]. [Enzyme]-S-sulfanylcysteine + Adenylyl-[sulfur-carrier protein] + Reduced acceptor <=> AMP + Thiocarboxy-[sulfur-carrier protein] + [Enzyme]-cysteine + Acceptor (R07461, EC 2.8.1.4). Catalysed by tRNA uracil 4-sulfurtransferase: thiI (K7B04_11125).
Step 3: New starting compound: L-Tyrosine => Iminoglycine. L-Tyrosine + S-Adenosyl-L-methionine + Reduced acceptor <=> Iminoglycine + 4-Cresol + 5'-Deoxyadenosine + L-Methionine + Acceptor (R10246, EC 4.1.99.19). Catalysed by 2-iminoacetate synthase: thiH (K7B04_03640).
Step 4: 1-Deoxy-D-xylulose 5-phosphate + Iminoglycine + Thiocarboxy-[sulfur-carrier protein] => 2-[(2R,5Z)-2-Carboxy-4-methylthiazol-5(2H)-ylidene]ethyl phosphate. 1-Deoxy-D-xylulose 5-phosphate + Iminoglycine + Thiocarboxy-[sulfur-carrier protein] <=> 2-[(2R,5Z)-2-Carboxy-4-methylthiazol-5(2H)-ylidene]ethyl phosphate + Sulfur-carrier protein + 2 H2O (R10247, EC 2.8.1.10). Catalysed by thiazole synthase: thiG (K7B04_03635).
Step 5: 2-[(2R,5Z)-2-Carboxy-4-methylthiazol-5(2H)-ylidene]ethyl phosphate => 2-(2-Carboxy-4-methylthiazol-5-yl)ethyl phosphate. Reaction R09977. No gene is listed for this step.
Step 6: New starting compound: Aminoimidazole ribotide => 4-Amino-2-methyl-5-(phosphooxymethyl)pyrimidine. Aminoimidazole ribotide + S-Adenosyl-L-methionine <=> 4-Amino-2-methyl-5-(phosphooxymethyl)pyrimidine + 5'-Deoxyadenosine + L-Methionine + Formate + CO (R03472, EC 4.1.99.17). Catalysed by phosphomethylpyrimidine synthase: thiC (K7B04_03615).
Step 7: 4-Amino-2-methyl-5-(phosphooxymethyl)pyrimidine => 4-Amino-5-hydroxymethyl-2-methylpyrimidine diphosphate. ATP + 4-Amino-2-methyl-5-(phosphooxymethyl)pyrimidine <=> ADP + 4-Amino-5-hydroxymethyl-2-methylpyrimidine diphosphate (R04509, EC 2.7.4.7). Catalysed by hydroxymethylpyrimidine/phosphomethylpyrimidine kinase: thiD (K7B04_21215).
Step 8: 4-Amino-5-hydroxymethyl-2-methylpyrimidine diphosphate + 2-(2-Carboxy-4-methylthiazol-5-yl)ethyl phosphate => Thiamin monophosphate. 4-Amino-5-hydroxymethyl-2-methylpyrimidine diphosphate + 2-(2-Carboxy-4-methylthiazol-5-yl)ethyl phosphate <=> Thiamin monophosphate + Diphosphate + CO2 (R10712, EC 2.5.1.3). Catalysed by thiamine-phosphate pyrophosphorylase: thiE (K7B04_03620).
Step 9: Thiamin monophosphate => Thiamin diphosphate. ATP + Thiamin monophosphate <=> ADP + Thiamin diphosphate (R00617, EC 2.7.4.16). Catalysed by thiamine-monophosphate kinase: thiL (K7B04_11095).

Reaction sequence 9
Step 1: L-Glutamyl-tRNA(Glu) => (S)-4-Amino-5-oxopentanoate. Reaction R04109 (hemA), as in step 2 of reaction sequence 1.
Step 2: (S)-4-Amino-5-oxopentanoate => 5-Aminolevulinate. Reaction R02272 (hemL), as in step 3 of reaction sequence 1.
Step 3: 5-Aminolevulinate => Porphobilinogen. Reaction R00036 (hemB), as in step 4 of reaction sequence 1.
Step 4: Porphobilinogen => Hydroxymethylbilane. Reaction R00084 (hemC), as in step 5 of reaction sequence 1.
Step 5: Hydroxymethylbilane => Uroporphyrinogen III. Reaction R03165 (hemD), as in step 6 of reaction sequence 1.
Step 6: Uroporphyrinogen III => Precorrin 2. 2 S-Adenosyl-L-methionine + Uroporphyrinogen III <=> 2 S-Adenosyl-L-homocysteine + Precorrin 2 (R03194, EC 2.1.1.107). Catalysed by uroporphyrin-III C-methyltransferase / precorrin-2 dehydrogenase / sirohydrochlorin ferrochelatase: cysG (K7B04_07145); uroporphyrin-III C-methyltransferase: hemX (K7B04_03995).
Step 7: Precorrin 2 => Sirohydrochlorin. Precorrin 2 + NAD+ <=> Sirohydrochlorin + NADH + H+ (R03947, EC 1.3.1.76). Catalysed by uroporphyrin-III C-methyltransferase / precorrin-2 dehydrogenase / sirohydrochlorin ferrochelatase: cysG.
Step 8: Sirohydrochlorin => Siroheme. Siroheme + 2 H+ <=> Fe2+ + Sirohydrochlorin (R02864, EC 4.99.1.4). Catalysed by uroporphyrin-III C-methyltransferase / precorrin-2 dehydrogenase / sirohydrochlorin ferrochelatase: cysG.

Reaction sequence 10
Step 1: Chorismate <=> 4-Hydroxybenzoate. Reaction R01302 (ubiC), as in step 1 of reaction sequence 6.
Step 2: 4-Hydroxybenzoate + all-trans-Polyprenyl diphosphate => 4-Hydroxy-3-polyprenylbenzoate. Reaction R05000 (ubiA), as in step 2 of reaction sequence 6.
Step 3: 4-Hydroxy-3-polyprenylbenzoate => 2-Polyprenylphenol. Reaction R04985 (ubiD, K7B04_10075, K7B04_22270), as in step 3 of reaction sequence 6.
Step 4: 2-Polyprenylphenol => 2-Polyprenyl-6-hydroxyphenol. 2-Polyprenylphenol + Prephenate + Acceptor <=> 2-Polyprenyl-6-hydroxyphenol + Phenylpyruvate + CO2 + Reduced acceptor (R13439, EC 1.97.1.15). Catalysed by 2-(all-trans-polyprenyl)phenol 6-hydroxylase (prephenate) UbiU: K7B04_08100; 2-(all-trans-polyprenyl)phenol 6-hydroxylase (prephenate) UbiV: K7B04_08095.
Step 5: 2-Polyprenyl-6-hydroxyphenol => 2-Polyprenyl-6-methoxyphenol. Reaction R08769 (ubiG), as in step 5 of reaction sequence 6.
Step 6: 2-Polyprenyl-6-methoxyphenol => 2-Methoxy-6-all-trans-polyprenyl-1,4-benzoquinol. 2-Polyprenyl-6-methoxyphenol + Prephenate + Acceptor <=> 2-Methoxy-6-all-trans-polyprenyl-1,4-benzoquinol + Phenylpyruvate + CO2 + Reduced acceptor (R13440, EC 1.97.1.15). Catalysed by 2-(all-trans-polyprenyl)phenol 6-hydroxylase (prephenate) UbiU: K7B04_08100; 2-(all-trans-polyprenyl)phenol 6-hydroxylase (prephenate) UbiV: K7B04_08095.
Step 7: 2-Methoxy-6-all-trans-polyprenyl-1,4-benzoquinol => 5-Methoxy-2-methyl-3-(all-trans-polyprenyl)benzene-1,4-diol. Reaction R09737 (ubiE), as in step 7 of reaction sequence 6.
Step 8: 5-Methoxy-2-methyl-3-(all-trans-polyprenyl)benzene-1,4-diol => 3-Demethylubiquinol. 5-Methoxy-2-methyl-3-(all-trans-polyprenyl)benzene-1,4-diol + Prephenate + Acceptor <=> 3-Demethylubiquinol + Phenylpyruvate + CO2 + Reduced acceptor (R13441, EC 1.97.1.15). Catalysed by 2-(all-trans-polyprenyl)phenol 6-hydroxylase (prephenate) UbiU: K7B04_08100; 2-(all-trans-polyprenyl)phenol 6-hydroxylase (prephenate) UbiV: K7B04_08095.
Step 9: 3-Demethylubiquinol => Ubiquinol. Reaction R12657 (ubiG), as in step 9 of reaction sequence 6.

Reaction sequence 11
Step 1: D-Erythrose 4-phosphate <=> 4-Phospho-D-erythronate. D-Erythrose 4-phosphate + NAD+ + H2O <=> 4-Phospho-D-erythronate + NADH + H+ (R01825, EC 1.2.1.72). Catalysed by D-erythrose 4-phosphate dehydrogenase: epd (K7B04_09135).

This pathway is Biosynthesis of cofactors - Kluyvera sp. CRP.
KEGG pathway klu01240
Class: Pathway map
